Phosphatidylinositol phosphate metabolism in Homo sapiens
Subsystem of Generic genome-scale metabolic model of Homo sapiens (QuantitativeBiology/ai-hackathon-humangem), a genome-scale metabolic model of Homo sapiens. It holds 20 reactions and 21 genes.

1. H8 Mannosyltransferase, Endoplasmic Reticulum, EC 2.4.1.-
   dolichyl-phosphate-D-mannose + gpi heparan sulfate => dolichyl-phosphate + H+ + Mannosyl-3-(Phosphoethanolaminyl-Mannosyl)-Glucosaminyl-Acylphosphatidylinositol (M4A)  (endoplasmic reticulum)
   Genes: PIGZ
   Evidence: PMID 15208306

2. H8 Mannosyltransferase, Endoplasmic Reticulum, EC 2.4.1.-
   dolichyl-phosphate-D-mannose + gpi heparan sulfate => dolichyl-phosphate + H+ + Mannosyl-3-(Phosphoethanolaminyl-Mannosyl)-Glucosaminyl-Acylphosphatidylinositol (M4A))  (endoplasmic reticulum)
   Genes: PIGZ
   Evidence: PMID 15208306

3. M4A Transamidase, Endoplasmic Reticulum, EC 1.4.3.14
   glycophosphatidylinositol-(GPI)-anchored-protein-precursor + Mannosyl-3-(Phosphoethanolaminyl-Mannosyl)-Glucosaminyl-Acylphosphatidylinositol (M4A)) => gpi_sig + Mannosyl-3-(Phosphoethanolaminyl-Mannosyl)-Glucosaminyl-Acylphosphatidylinositol-Protein (M4A)  (endoplasmic reticulum)
   Genes: PIGS and PIGU and PIGK and GPAA1
   Evidence: PMID 10727241, 11483512, 12802054, 15208306, 9356492, 9468317

4. M4B Phosphoethanolaminyl Transferase, Endoplasmic Reticulum
   mem2emgacpail heparan sulfate + PE-LD pool => 1,2-diacylglycerol-LD-PE pool + Mannosyl-3-(Phosphoethanolaminyl-Mannosyl)-Glucosaminyl-Acylphosphatidylinositol (M4A))  (endoplasmic reticulum)
   Genes: PIGF and PIGG
   Evidence: PMID 15208306, 15632136

5. Phosphatidylinositol-3,4-Bisphosphate 4-Phosphatase, EC 3.1.3.66
   H2O + phosphatidylinositol-4,5-bisphosphate <=> 1-phosphatidyl-1D-myo-inositol-5-phosphate + Pi  (nucleus)
   Evidence: PMID 11756679, 7556092, 7567999, 9295334, 9356448

6. Phosphatidylinositol-3,4,5-Trisphosphate 3-Phosphatase, EC 3.1.3.67
   1-phosphatidyl-1D-myo-inositol-5-phosphate + H2O => PI pool + Pi  (nucleus)
   Evidence: PMID 7556092, 9367831

7. Phosphatidylinositol 3-Kinase, EC 2.7.1.137
   1-phosphatidyl-1D-myo-inositol-5-phosphate + ATP => ADP + H+ + phosphatidylinositol-3,5-bisphosphate  (nucleus)
   Genes: (PIK3C2A and PIK3C2B) or PIK3C2G
   Evidence: PMID 10358929, 11493657, 9043658, 9211928

8. 1-Phosphatidylinositol 4-Kinase, EC 2.7.1.67
   1-phosphatidyl-1D-myo-inositol-5-phosphate + ATP => ADP + H+ + phosphatidylinositol-4,5-bisphosphate  (Golgi apparatus)
   Genes: PI4KB or PI4KA
   Evidence: PMID 10358929, 11493657, 7961848, 9211928

9. Phosphatidylinositol 3-Kinase, EC 2.7.1.137
   1-phosphatidyl-1D-myo-inositol-5-phosphate + ATP => ADP + H+ + phosphatidylinositol-4,5-bisphosphate  (endoplasmic reticulum)
   Genes: PI4KB or PI4KA
   Evidence: PMID 10358929, 11493657, 9043658, 9211928

10. 1-Phosphatidylinositol-4-Phosphate 5-Kinase, EC 2.7.1.68
   1-phosphatidyl-1D-myo-inositol-3-phosphate + ATP => ADP + H+ + phosphatidylinositol-3,5-bisphosphate  (Golgi apparatus)
   Genes: PIP5K1B or PIP5K1A or PIP5K1C
   Evidence: PMID 10231032, 10358929, 11493657, 9211928

11. 1-Phosphatidylinositol-4-Phosphate 5-Kinase, EC 2.7.1.68
   ATP + phosphatidylinositol-3,5-bisphosphate => ADP + H+ + phosphatidylinositol-3,4,5-trisphosphate  (Golgi apparatus)
   Genes: PIP5K1B or PIP5K1A or PIP5K1C
   Evidence: PMID 10231032, 10358929, 11493657, 9211928

12. 1-Phosphatidylinositol-4-Phosphate 5-Kinase, EC 2.7.1.68
   1-phosphatidyl-1D-myo-inositol-3-phosphate + ATP => ADP + H+ + phosphatidylinositol-3,5-bisphosphate  (nucleus)
   Evidence: PMID 10231032, 10358929, 11493657, 9211928

13. 1-Phosphatidylinositol-4-Phosphate 5-Kinase, EC 2.7.1.68
   1-phosphatidyl-1D-myo-inositol-3-phosphate + ATP => ADP + H+ + phosphatidylinositol-3,5-bisphosphate  (endoplasmic reticulum)
   Genes: PIP4K2A or PIP4K2C or PIP4K2B
   Evidence: PMID 10231032, 10358929, 11493657, 9211928

14. 1-Phosphatidylinositol-4-Phosphate 5-Kinase, EC 2.7.1.68
   ATP + phosphatidylinositol-3,5-bisphosphate => ADP + H+ + phosphatidylinositol-3,4,5-trisphosphate  (endoplasmic reticulum)
   Genes: PIP4K2A or PIP4K2C or PIP4K2B
   Evidence: PMID 10231032, 10358929, 11493657, 9211928

15. Phosphatidylinositol-3,4,5-Trisphosphate 3-Phosphatase, EC 3.1.3.67
   H2O + phosphatidylinositol-3,4,5-trisphosphate <=> phosphatidylinositol-3,5-bisphosphate + Pi  (endoplasmic reticulum)
   Genes: TPTE2
   Evidence: PMID 7556092

16. Phospholipase D, EC 3.1.4.4
   H2O + PI pool => H+ + inositol + phosphatidate-LD-PI pool  (cytosol)
   Genes: PLD2
   Evidence: PMID 3135804

17. Phospholipase D, EC 3.1.4.4
   H2O + PI pool => H+ + inositol + phosphatidate-LD-PI pool  (Golgi apparatus)
   Genes: PLD1
   Evidence: PMID 3135804

18. Phospholipase D, EC 3.1.4.4
   H2O + PI pool => H+ + inositol + phosphatidate-LD-PI pool  (endoplasmic reticulum)
   Genes: PLD1
   Evidence: PMID 3135804

19. Phosphatidylinositol-3,4-Bisphosphate 4-Phosphatase, EC 3.1.3.66
   H2O + phosphatidylinositol-4,5-bisphosphate <=> 1-phosphatidyl-1D-myo-inositol-5-phosphate + Pi  (mitochondria)
   Evidence: PMID 11756679, 7556092, 7567999, 9295334, 9356448

20. 1-Phosphatidylinositol 4-Kinase, EC 2.7.1.67
   1-phosphatidyl-1D-myo-inositol-5-phosphate + ATP => ADP + H+ + phosphatidylinositol-4,5-bisphosphate  (mitochondria)
   Genes: PI4KB or PI4KA
   Evidence: PMID 10358929, 11493657, 7961848, 9211928

Genes: PIGZ, PIGS, PIGU, PIGK, GPAA1, PIGF, PIGG, PIP5K1B, PIP5K1A, PIP5K1C, PIP4K2A, PIP4K2C, PIP4K2B, PI4KB, PI4KA, PIK3C2A, PIK3C2B, PIK3C2G, TPTE2, PLD2, PLD1